Cofactor and Prosthetic Group Metabolism in an organism or community that the file does not name
Subsystem of AA1 (Toepfer-Lab/C7-maize-syncom), a genome-scale metabolic model of an organism or community that the file does not name. It holds 7 reactions and 10 genes.
The model file names no subsystems; reactions are grouped by the subsystem or pathway that their identifiers have in BiGG, VMH, KEGG or MetaCyc, so a group may be only a fragment of its pathway.

reaction | equation | compartment | EC | gene rule | PMID
GTPDPK_1: ATP:GTP 3'-diphosphotransferase | ATP + GTP → AMP + Guanosine 3'-diphosphate 5'-triphosphate + H+ | cytosol | 2.7.6.5 | WP_237771954.1 | -
HPPK2_1: 6-hydroxymethyl-dihydropterin pyrophosphokinase | 6-hydroxymethyl dihydropterin + ATP → 6-hydroxymethyl-dihydropterin pyrophosphate + AMP + H+ | cytosol | - | WP_079221486.1 | -
SMIA1: Staphyloferrin A Mediated Iron Acquisition | Fe2+ + Staphyloferrin A ⇌ Iron bound extracellular staphyloferrin A | extracellular space | - | WP_174208711.1 | -
SMIB1: Staphyloferrin B Mediated Iron Acquisition | Fe2+ + Staphyloferrin B ⇌ Iron bound extracellular staphyloferrin B | extracellular space | - | WP_174208711.1 | -
THIORDXi: Hydrogen peroxide reductase (thioredoxin) | Hydrogen peroxide + Reduced thioredoxin → 2 H2O + Oxidized thioredoxin | cytosol | 1.11.1.15, 1.11.1.16 | WP_025878607.1 or WP_079220730.1 or WP_079221479.1 or WP_079222267.1 or WP_079222414.1 or (WP_025878607.1 and WP_079221479.1) or (WP_079221479.1 and WP_079222695.1) | -
GCVHADPr: GcvH-L complex ADP ribosylation | N-Lipoyl gcvh-L protein + Nicotinamide adenine dinucleotide → N-Lipoyl ADP-ribose gcvh-L protein + Nicotinamide | cytosol | - | - | -
GCVHRADPr: GcvH-L complex reverse ADP ribosylation | N-Lipoyl ADP-ribose gcvh-L protein + H2O → ADPribose + N-Lipoyl gcvh-L protein + H+ | cytosol | - | WP_079222982.1 | -